Ruminococcus flavefaciens FD-1 (cgj-tang/MAMBO_MCMC_run): Cysteine Metabolism
Organism: Ruminococcus flavefaciens
5 reactions and 7 genes.
The model file names no subsystems; reactions are grouped by the subsystem or pathway that their identifiers have in BiGG, VMH, KEGG or MetaCyc, so a group may be only a fragment of its pathway.

1. alanyl aminopeptidase (cys-gly), EC 3.4.11.1
   L-cysteinylglycine + H2O -> L-cysteine + Glycine  (cytosol)
   Genes: g.2724.peg.234 or g.2724.peg.573

2. Cysteine Desulfhydrase, EC 4.4.1.1
   L-cysteine + H2O -> Hydrogen sulfide + Ammonium + pyruvate  (cytosol)
   Genes: g.2724.peg.3385

3. cysteine synthase, EC 2.5.1.47
   O-Acetyl-L-serine + Hydrogen sulfide -> acetate + L-cysteine + H+  (cytosol)
   Genes: 641112.4.peg.1074 or 641112.4.peg.1848

4. 3',5'-bisphosphate nucleotidase, EC 3.1.3.7
   H2O + adenosine 3',5'-bismonophosphate(4-) -> AMP + phosphate  (cytosol)
   Genes: Unknown

5. 3-mercaptopyruvate sulfurtransferase, EC 2.8.1.2
   hydrogen cyanide + 3-mercaptopyruvate -> H+ + pyruvate + thiocyanate  (cytosol)
   Genes: g.2724.peg.2051

Genes: g.2724.peg.234, g.2724.peg.573, Unknown, g.2724.peg.3385, 641112.4.peg.1074, 641112.4.peg.1848, g.2724.peg.2051